Reference model ecol: Glycerophospholipid Metabolism (part 2 of 2)
Organism: Escherichia coli str. K-12 substr. MG1655
246 reactions and 24 genes.
The model file names no subsystems; reactions are grouped by the subsystem or pathway that their identifiers have in BiGG, VMH, KEGG or MetaCyc, so a group may be only a fragment of its pathway.

reaction | equation | compartment | EC | gene rule | PMID
2AGPGAT181: 2-acyl-glycerophospho-glycerol acyltransferase (n-C18:1) | 2-Acyl-sn-glycero-3-phosphoglycerol (n-C18:1) + ATP + octadecenoate (n-C18:1) → AMP + Phosphatidylglycerol (dioctadec-11-enoyl, n-C18:1) + Diphosphate | cytoplasm | 2.3.1.40 | aas | -
ALR4x: aldose reductase (acetol) | Acetol + H+ + NADH → (R)-Propane-1,2-diol + NAD+ | cytoplasm | - | gldA | -
GPDDA1: Glycerophosphodiester phosphodiesterase (Glycerophosphocholine) | sn-Glycero-3-phosphocholine + H2O → Choline + Glycerol 3-phosphate + H+ | cytoplasm | 3.1.4.46 | ugpQ | -
GPDDA1pp: Glycerophosphodiester phosphodiesterase (Glycerophosphocholine) | sn-Glycero-3-phosphocholine + H2O → Choline + Glycerol 3-phosphate + H+ | periplasm | 3.1.4.46 | glpQ | -
GPDDA3: Glycerophosphodiester phosphodiesterase (Glycerophosphoserine) | Glycerophosphoserine + H2O → Glycerol 3-phosphate + H+ + L-Serine | cytoplasm | 3.1.4.46 | ugpQ | -
GPDDA3pp: Glycerophosphodiester phosphodiesterase (Glycerophosphoserine) | Glycerophosphoserine + H2O → Glycerol 3-phosphate + H+ + L-Serine | periplasm | 3.1.4.46 | glpQ | -
GPDDA5: Glycerophosphodiester phosphodiesterase (Glycerophosphoinositol) | sn-Glycero-3-phospho-1-inositol + H2O → Glycerol 3-phosphate + H+ + myo-Inositol | cytoplasm | 3.1.4.46 | ugpQ | -
GPDDA5pp: Glycerophosphodiester phosphodiesterase (Glycerophosphoinositol) | sn-Glycero-3-phospho-1-inositol + H2O → Glycerol 3-phosphate + H+ + myo-Inositol | periplasm | 3.1.4.46 | glpQ | -
LPLIPAL2A120: Lysophospholipase L2 (2-acylglycerophosphotidate, n-C12:0) | 2-dodecanoyl-sn-glycerol 3-phosphate + H2O → Dodecanoate (n-C12:0) + Glycerol 3-phosphate + 2 H+ | cytoplasm | 3.1.1.5 | pldB | -
LPLIPAL2A140: Lysophospholipase L2 (2-acylglycerophosphotidate, n-C14:0) | 2-tetradecanoyl-sn-glycerol 3-phosphate + H2O → Glycerol 3-phosphate + 2 H+ + tetradecanoate (n-C14:0) | cytoplasm | 3.1.1.5 | pldB | -
LPLIPAL2A141: Lysophospholipase L2 (2-acylglycerophosphotidate, n-C14:1) | 2-tetradec-7-enoyl-sn-glycerol 3-phosphate + H2O → Glycerol 3-phosphate + 2 H+ + tetradecenoate (n-C14:1) | cytoplasm | 3.1.1.5 | pldB | -
LPLIPAL2A160: Lysophospholipase L2 (2-acylglycerophosphotidate, n-C16:0) | 2-hexadecanoyl-sn-glycerol 3-phosphate + H2O → Glycerol 3-phosphate + 2 H+ + Hexadecanoate (n-C16:0) | cytoplasm | 3.1.1.5 | pldB | -
LPLIPAL2A161: Lysophospholipase L2 (2-acylglycerophosphotidate, n-C16:1) | 2-hexadec-9-enoyl-sn-glycerol 3-phosphate + H2O → Glycerol 3-phosphate + 2 H+ + Hexadecenoate (n-C16:1) | cytoplasm | 3.1.1.5 | pldB | -
LPLIPAL2A180: Lysophospholipase L2 (2-acylglycerophosphotidate, n-C18:0) | 2-octadecanoyl-sn-glycerol 3-phosphate + H2O → Glycerol 3-phosphate + 2 H+ + octadecanoate (n-C18:0) | cytoplasm | 3.1.1.5 | pldB | -
LPLIPAL2A181: Lysophospholipase L2 (2-acylglycerophosphotidate, n-C18:1) | 2-octadec-11-enoyl-sn-glycerol 3-phosphate + H2O → Glycerol 3-phosphate + 2 H+ + octadecenoate (n-C18:1) | cytoplasm | 3.1.1.5 | pldB | -
LPLIPAL2E120: Lysophospholipase L2 (2-acylglycerophosphoethanolamine, n-C12:0) | 2-Acyl-sn-glycero-3-phosphoethanolamine (n-C12:0) + H2O → Dodecanoate (n-C12:0) + sn-Glycero-3-phosphoethanolamine + H+ | cytoplasm | 3.1.1.5 | pldB | -
LPLIPAL2E140: Lysophospholipase L2 (2-acylglycerophosphoethanolamine, n-C14:0) | 2-Acyl-sn-glycero-3-phosphoethanolamine (n-C14:0) + H2O → sn-Glycero-3-phosphoethanolamine + H+ + tetradecanoate (n-C14:0) | cytoplasm | 3.1.1.5 | pldB | -
LPLIPAL2E141: Lysophospholipase L2 (2-acylglycerophosphoethanolamine, n-C14:1) | 2-Acyl-sn-glycero-3-phosphoethanolamine (n-C14:1) + H2O → sn-Glycero-3-phosphoethanolamine + H+ + tetradecenoate (n-C14:1) | cytoplasm | 3.1.1.5 | pldB | -
LPLIPAL2E160: Lysophospholipase L2 (2-acylglycerophosphoethanolamine, n-C16:0) | 2-Acyl-sn-glycero-3-phosphoethanolamine (n-C16:0) + H2O → sn-Glycero-3-phosphoethanolamine + H+ + Hexadecanoate (n-C16:0) | cytoplasm | 3.1.1.5 | pldB | -
LPLIPAL2E161: Lysophospholipase L2 (2-acylglycerophosphoethanolamine, n-C16:1) | 2-Acyl-sn-glycero-3-phosphoethanolamine (n-C16:1) + H2O → sn-Glycero-3-phosphoethanolamine + H+ + Hexadecenoate (n-C16:1) | cytoplasm | 3.1.1.5 | pldB | -
LPLIPAL2E180: Lysophospholipase L2 (2-acylglycerophosphoethanolamine, n-C18:0) | 2-Acyl-sn-glycero-3-phosphoethanolamine (n-C18:0) + H2O → sn-Glycero-3-phosphoethanolamine + H+ + octadecanoate (n-C18:0) | cytoplasm | 3.1.1.5 | pldB | -
LPLIPAL2E181: Lysophospholipase L2 (2-acylglycerophosphoethanolamine, n-C18:1) | 2-Acyl-sn-glycero-3-phosphoethanolamine (n-C18:1) + H2O → sn-Glycero-3-phosphoethanolamine + H+ + octadecenoate (n-C18:1) | cytoplasm | 3.1.1.5 | pldB | -
LPLIPAL2G120: Lysophospholipase L2 (2-acylglycerophosphoglycerol, n-C12:0) | 2-Acyl-sn-glycero-3-phosphoglycerol (n-C12:0) + H2O → Dodecanoate (n-C12:0) + Glycerophosphoglycerol + H+ | cytoplasm | 3.1.1.5 | pldB | -
LPLIPAL2G140: Lysophospholipase L2 (2-acylglycerophosphoglycerol, n-C14:0) | 2-Acyl-sn-glycero-3-phosphoglycerol (n-C14:0) + H2O → Glycerophosphoglycerol + H+ + tetradecanoate (n-C14:0) | cytoplasm | 3.1.1.5 | pldB | -
LPLIPAL2G141: Lysophospholipase L2 (2-acylglycerophosphoglycerol, n-C14:1) | 2-Acyl-sn-glycero-3-phosphoglycerol (n-C14:1) + H2O → Glycerophosphoglycerol + H+ + tetradecenoate (n-C14:1) | cytoplasm | 3.1.1.5 | pldB | -
LPLIPAL2G160: Lysophospholipase L2 (2-acylglycerophosphoglycerol, n-C16:0) | 2-Acyl-sn-glycero-3-phosphoglycerol (n-C16:0) + H2O → Glycerophosphoglycerol + H+ + Hexadecanoate (n-C16:0) | cytoplasm | 3.1.1.5 | pldB | -
LPLIPAL2G161: Lysophospholipase L2 (2-acylglycerophosphoglycerol, n-C16:1) | 2-Acyl-sn-glycero-3-phosphoglycerol (n-C16:1) + H2O → Glycerophosphoglycerol + H+ + Hexadecenoate (n-C16:1) | cytoplasm | 3.1.1.5 | pldB | -
LPLIPAL2G180: Lysophospholipase L2 (2-acylglycerophosphoglycerol, n-C18:0) | 2-Acyl-sn-glycero-3-phosphoglycerol (n-C18:0) + H2O → Glycerophosphoglycerol + H+ + octadecanoate (n-C18:0) | cytoplasm | 3.1.1.5 | pldB | -
LPLIPAL2G181: Lysophospholipase L2 (2-acylglycerophosphoglycerol, n-C18:1) | 2-Acyl-sn-glycero-3-phosphoglycerol (n-C18:1) + H2O → Glycerophosphoglycerol + H+ + octadecenoate (n-C18:1) | cytoplasm | 3.1.1.5 | pldB | -
PGPP120pp: phosphatidylglycerol phosphate phosphatase (periplasm, n-C14:0) | H2O + Phosphatidylglycerophosphate (didodecanoyl, n-C12:0) → Phosphatidylglycerol (didodecanoyl, n-C12:0) + Phosphate | periplasm | 3.1.3.27 | pgpA or pgpB | -
CLPNS120pp: cardiolipin synthase (periplasmic, n-C12:0) | 2 Phosphatidylglycerol (didodecanoyl, n-C12:0) ⇌ cardiolipin (tetradodecanoyl, n-C12:0) + Glycerol | periplasm | - | clsB or clsA | -
CLPNH120pp: cardiolipin hydrolase (periplasm, n-C12:0) | cardiolipin (tetradodecanoyl, n-C12:0) + H2O → H+ + 1,2-didodecanoyl-sn-glycerol 3-phosphate + Phosphatidylglycerol (didodecanoyl, n-C12:0) | periplasm | - | - | -
PAPA120pp: Phosphatidate phosphatase (periplasmic, n-C12:0) | H2O + 1,2-didodecanoyl-sn-glycerol 3-phosphate → 1,2-Diacyl-sn-glycerol (didodecanoyl, n-C12:0) + Phosphate | periplasm | 3.1.3.4 | pgpB | -
PLIPA1A120pp: Phospholipase A1 (phosphatidate, n-C12:0) (periplasm) | H2O + 1,2-didodecanoyl-sn-glycerol 3-phosphate → 2-dodecanoyl-sn-glycerol 3-phosphate + Dodecanoate (n-C12:0) | periplasm | 3.1.1.32 | pldA | -
PLIPA2A120pp: Phospholipase A2 (phosphatidate, n-C12:0) (periplasm) | H2O + 1,2-didodecanoyl-sn-glycerol 3-phosphate → 1-dodecanoyl-sn-glycerol 3-phosphate + Dodecanoate (n-C12:0) + H+ | periplasm | 3.1.1.4 | pldA | -
LPLIPAL1A120pp: Lysophospholipase L1 (2-acylglycerophosphotidate, n-C12:0) (periplasm) | 1-dodecanoyl-sn-glycerol 3-phosphate + H2O → Dodecanoate (n-C12:0) + Glycerol 3-phosphate + H+ | periplasm | 3.1.1.5 | tesA | -
PLIPA1G120pp: Phospholipase A1 (phosphatidylglycerol, n-C12:0) (periplasm) | H2O + Phosphatidylglycerol (didodecanoyl, n-C12:0) → 2-Acyl-sn-glycero-3-phosphoglycerol (n-C12:0) + Dodecanoate (n-C12:0) + H+ | periplasm | 3.1.1.32 | pldA | -
PLIPA2G120pp: Phospholipase A2 (phosphatidylglycerol, n-C12:0) (periplasm) | H2O + Phosphatidylglycerol (didodecanoyl, n-C12:0) → 1-Acyl-sn-glycero-3-phosphoglycerol (n-C12:0) + Dodecanoate (n-C12:0) + H+ | periplasm | 3.1.1.4 | pldA | -
LPLIPAL1G120pp: Lysophospholipase L1 (2-acylglycerophosphoglycerol, n-C12:0) (periplasm) | 1-Acyl-sn-glycero-3-phosphoglycerol (n-C12:0) + H2O → Dodecanoate (n-C12:0) + Glycerophosphoglycerol + H+ | periplasm | 3.1.1.5 | tesA | -
GPDDA4pp: Glycerophosphodiester phosphodiesterase (Glycerophosphoglycerol) | Glycerophosphoglycerol + H2O → Glycerol + Glycerol 3-phosphate + H+ | periplasm | 3.1.4.46 | glpQ | -
CLPNS140pp: cardiolipin synthase (periplasmic, n-C14:0) | 2 Phosphatidylglycerol (ditetradecanoyl, n-C14:0) ⇌ cardiolipin (tetratetradecanoyl, n-C14:0) + Glycerol | periplasm | - | clsA or clsB | -
CLPNH140pp: cardiolipin hydrolase (periplasm, n-C14:0) | cardiolipin (tetratetradecanoyl, n-C14:0) + H2O → H+ + 1,2-ditetradecanoyl-sn-glycerol 3-phosphate + Phosphatidylglycerol (ditetradecanoyl, n-C14:0) | periplasm | - | - | -
PAPA140pp: Phosphatidate phosphatase (periplasmic, n-C14:0) | H2O + 1,2-ditetradecanoyl-sn-glycerol 3-phosphate → 1,2-Diacyl-sn-glycerol (ditetradecanoyl, n-C14:0) + Phosphate | periplasm | 3.1.3.4 | pgpB | -
PLIPA1A140pp: Phospholipase A1 (phosphatidate, n-C14:0) (periplasm) | H2O + 1,2-ditetradecanoyl-sn-glycerol 3-phosphate → 2-tetradecanoyl-sn-glycerol 3-phosphate + tetradecanoate (n-C14:0) | periplasm | 3.1.1.32 | pldA | -
PLIPA2A140pp: Phospholipase A2 (phosphatidate, n-C14:0) (periplasm) | H2O + 1,2-ditetradecanoyl-sn-glycerol 3-phosphate → 1-tetradecanoyl-sn-glycerol 3-phosphate + H+ + tetradecanoate (n-C14:0) | periplasm | 3.1.1.4 | pldA | -
LPLIPAL1A140pp: Lysophospholipase L1 (2-acylglycerophosphotidate, n-C14:0) (periplasm) | 1-tetradecanoyl-sn-glycerol 3-phosphate + H2O → Glycerol 3-phosphate + H+ + tetradecanoate (n-C14:0) | periplasm | 3.1.1.5 | tesA | -
PLIPA1G140pp: Phospholipase A1 (phosphatidylglycerol, n-C14:0) (periplasm) | H2O + Phosphatidylglycerol (ditetradecanoyl, n-C14:0) → 2-Acyl-sn-glycero-3-phosphoglycerol (n-C14:0) + H+ + tetradecanoate (n-C14:0) | periplasm | 3.1.1.32 | pldA | -
PLIPA2G140pp: Phospholipase A2 (phosphatidylglycerol, n-C14:0) (periplasm) | H2O + Phosphatidylglycerol (ditetradecanoyl, n-C14:0) → 1-Acyl-sn-glycero-3-phosphoglycerol (n-C14:0) + H+ + tetradecanoate (n-C14:0) | periplasm | 3.1.1.4 | pldA | -
LPLIPAL1G140pp: Lysophospholipase L1 (2-acylglycerophosphoglycerol, n-C14:0) (periplasm) | 1-Acyl-sn-glycero-3-phosphoglycerol (n-C14:0) + H2O → Glycerophosphoglycerol + H+ + tetradecanoate (n-C14:0) | periplasm | 3.1.1.5 | tesA | -
CLPNS141pp: cardiolipin synthase (periplasmic, n-C14:1) | 2 Phosphatidylglycerol (ditetradec-7-enoyl, n-C14:1) ⇌ cardiolipin (tetratetradec-7-enoyl, n-C14:1) + Glycerol | periplasm | - | clsB or clsA | -
CLPNH141pp: cardiolipin hydrolase (periplasm, n-C14:1) | cardiolipin (tetratetradec-7-enoyl, n-C14:1) + H2O → H+ + 1,2-ditetradec-7-enoyl-sn-glycerol 3-phosphate + Phosphatidylglycerol (ditetradec-7-enoyl, n-C14:1) | periplasm | - | - | -
PAPA141pp: Phosphatidate phosphatase (periplasmic, n-C14:1) | H2O + 1,2-ditetradec-7-enoyl-sn-glycerol 3-phosphate → 1,2-Diacyl-sn-glycerol (ditetradec-7-enoyl, n-C14:1) + Phosphate | periplasm | 3.1.3.4 | pgpB | -
PLIPA1A141pp: Phospholipase A1 (phosphatidate, n-C14:1) (periplasm) | H2O + 1,2-ditetradec-7-enoyl-sn-glycerol 3-phosphate → 2-tetradec-7-enoyl-sn-glycerol 3-phosphate + tetradecenoate (n-C14:1) | periplasm | 3.1.1.32 | pldA | -
PLIPA2A141pp: Phospholipase A2 (phosphatidate, n-C14:1) (periplasm) | H2O + 1,2-ditetradec-7-enoyl-sn-glycerol 3-phosphate → 1-tetradec-7-enoyl-sn-glycerol 3-phosphate + H+ + tetradecenoate (n-C14:1) | periplasm | 3.1.1.4 | pldA | -
LPLIPAL1A141pp: Lysophospholipase L1 (2-acylglycerophosphotidate, n-C14:1) (periplasm) | 1-tetradec-7-enoyl-sn-glycerol 3-phosphate + H2O → Glycerol 3-phosphate + H+ + tetradecenoate (n-C14:1) | periplasm | 3.1.1.5 | tesA | -
PLIPA1G141pp: Phospholipase A1 (phosphatidylglycerol, n-C14:1) (periplasm) | H2O + Phosphatidylglycerol (ditetradec-7-enoyl, n-C14:1) → 2-Acyl-sn-glycero-3-phosphoglycerol (n-C14:1) + H+ + tetradecenoate (n-C14:1) | periplasm | 3.1.1.32 | pldA | -
PLIPA2G141pp: Phospholipase A2 (phosphatidylglycerol, n-C14:1) (periplasm) | H2O + Phosphatidylglycerol (ditetradec-7-enoyl, n-C14:1) → 1-Acyl-sn-glycero-3-phosphoglycerol (n-C14:1) + H+ + tetradecenoate (n-C14:1) | periplasm | 3.1.1.4 | pldA | -
LPLIPAL1G141pp: Lysophospholipase L1 (2-acylglycerophosphoglycerol, n-C14:1) (periplasm) | 1-Acyl-sn-glycero-3-phosphoglycerol (n-C14:1) + H2O → Glycerophosphoglycerol + H+ + tetradecenoate (n-C14:1) | periplasm | 3.1.1.5 | tesA | -
CLPNS160pp: cardiolipin synthase (periplasmic, n-C16:0) | 2 Phosphatidylglycerol (dihexadecanoyl, n-C16:0) ⇌ cardiolipin (tetrahexadecanoyl, n-C16:0) + Glycerol | periplasm | - | clsB or clsA | -
CLPNH160pp: cardiolipin hydrolase (periplasm, n-C16:0) | cardiolipin (tetrahexadecanoyl, n-C16:0) + H2O → H+ + 1,2-dihexadecanoyl-sn-glycerol 3-phosphate + Phosphatidylglycerol (dihexadecanoyl, n-C16:0) | periplasm | - | - | -
PAPA160pp: Phosphatidate phosphatase (periplasmic, n-C16:0) | H2O + 1,2-dihexadecanoyl-sn-glycerol 3-phosphate → 1,2-Diacyl-sn-glycerol (dihexadecanoyl, n-C16:0) + Phosphate | periplasm | 3.1.3.4 | pgpB | -
PLIPA1A160pp: Phospholipase A1 (phosphatidate, n-C16:0) (periplasm) | H2O + 1,2-dihexadecanoyl-sn-glycerol 3-phosphate → 2-hexadecanoyl-sn-glycerol 3-phosphate + Hexadecanoate (n-C16:0) | periplasm | 3.1.1.32 | pldA | -
PLIPA2A160pp: Phospholipase A2 (phosphatidate, n-C16:0) (periplasm) | H2O + 1,2-dihexadecanoyl-sn-glycerol 3-phosphate → 1-hexadecanoyl-sn-glycerol 3-phosphate + H+ + Hexadecanoate (n-C16:0) | periplasm | 3.1.1.4 | pldA | -
LPLIPAL1A160pp: Lysophospholipase L1 (2-acylglycerophosphotidate, n-C16:0) (periplasm) | 1-hexadecanoyl-sn-glycerol 3-phosphate + H2O → Glycerol 3-phosphate + H+ + Hexadecanoate (n-C16:0) | periplasm | 3.1.1.5 | tesA | -
PLIPA1G160pp: Phospholipase A1 (phosphatidylglycerol, n-C16:0) (periplasm) | H2O + Phosphatidylglycerol (dihexadecanoyl, n-C16:0) → 2-Acyl-sn-glycero-3-phosphoglycerol (n-C16:0) + H+ + Hexadecanoate (n-C16:0) | periplasm | 3.1.1.32 | pldA | -
PLIPA2G160pp: Phospholipase A2 (phosphatidylglycerol, n-C16:0) (periplasm) | H2O + Phosphatidylglycerol (dihexadecanoyl, n-C16:0) → 1-Acyl-sn-glycero-3-phosphoglycerol (n-C16:0) + H+ + Hexadecanoate (n-C16:0) | periplasm | 3.1.1.4 | pldA | -
LPLIPAL1G160pp: Lysophospholipase L1 (2-acylglycerophosphoglycerol, n-C16:0) (periplasm) | 1-Acyl-sn-glycero-3-phosphoglycerol (n-C16:0) + H2O → Glycerophosphoglycerol + H+ + Hexadecanoate (n-C16:0) | periplasm | 3.1.1.5 | tesA | -
CLPNS161pp: cardiolipin synthase (periplasmic, n-C16:1) | 2 Phosphatidylglycerol (dihexadec-9-enoyl, n-C16:1) ⇌ cardiolipin (tetrahexadec-9-enoyl, n-C16:1) + Glycerol | periplasm | - | clsA or clsB | -
CLPNH161pp: cardiolipin hydrolase (periplasm, n-C16:1) | cardiolipin (tetrahexadec-9-enoyl, n-C16:1) + H2O → H+ + 1,2-dihexadec-9-enoyl-sn-glycerol 3-phosphate + Phosphatidylglycerol (dihexadec-9-enoyl, n-C16:1) | periplasm | - | - | -
PAPA161pp: Phosphatidate phosphatase (periplasmic, n-C16:1) | H2O + 1,2-dihexadec-9-enoyl-sn-glycerol 3-phosphate → 1,2-Diacyl-sn-glycerol (dihexadec-9-enoyl, n-C16:1) + Phosphate | periplasm | 3.1.3.4 | pgpB | -
PLIPA1A161pp: Phospholipase A1 (phosphatidate, n-C16:1) (periplasm) | H2O + 1,2-dihexadec-9-enoyl-sn-glycerol 3-phosphate → 2-hexadec-9-enoyl-sn-glycerol 3-phosphate + Hexadecenoate (n-C16:1) | periplasm | 3.1.1.32 | pldA | -
PLIPA2A161pp: Phospholipase A2 (phosphatidate, n-C16:1) (periplasm) | H2O + 1,2-dihexadec-9-enoyl-sn-glycerol 3-phosphate → 1-hexadec-9-enoyl-sn-glycerol 3-phosphate + H+ + Hexadecenoate (n-C16:1) | periplasm | 3.1.1.4 | pldA | -
LPLIPAL1A161pp: Lysophospholipase L1 (2-acylglycerophosphotidate, n-C16:1) (periplasm) | 1-hexadec-9-enoyl-sn-glycerol 3-phosphate + H2O → Glycerol 3-phosphate + H+ + Hexadecenoate (n-C16:1) | periplasm | 3.1.1.5 | tesA | -
PLIPA1G161pp: Phospholipase A1 (phosphatidylglycerol, n-C16:1) (periplasm) | H2O + Phosphatidylglycerol (dihexadec-9-enoyl, n-C16:1) → 2-Acyl-sn-glycero-3-phosphoglycerol (n-C16:1) + H+ + Hexadecenoate (n-C16:1) | periplasm | 3.1.1.32 | pldA | -
PLIPA2G161pp: Phospholipase A2 (phosphatidylglycerol, n-C16:1) (periplasm) | H2O + Phosphatidylglycerol (dihexadec-9-enoyl, n-C16:1) → 1-Acyl-sn-glycero-3-phosphoglycerol (n-C16:1) + H+ + Hexadecenoate (n-C16:1) | periplasm | 3.1.1.4 | pldA | -
LPLIPAL1G161pp: Lysophospholipase L1 (2-acylglycerophosphoglycerol, n-C16:1) (periplasm) | 1-Acyl-sn-glycero-3-phosphoglycerol (n-C16:1) + H2O → Glycerophosphoglycerol + H+ + Hexadecenoate (n-C16:1) | periplasm | 3.1.1.5 | tesA | -
CLPNS180pp: cardiolipin synthase (periplasmic, n-C18:0) | 2 Phosphatidylglycerol (dioctadecanoyl, n-C18:0) ⇌ cardiolipin (tetraoctadecanoyl, n-C18:0) + Glycerol | periplasm | - | clsB or clsA | -
CLPNH180pp: cardiolipin hydrolase (periplasm, n-C18:0) | cardiolipin (tetraoctadecanoyl, n-C18:0) + H2O → H+ + 1,2-dioctadecanoyl-sn-glycerol 3-phosphate + Phosphatidylglycerol (dioctadecanoyl, n-C18:0) | periplasm | - | - | -
PAPA180pp: Phosphatidate phosphatase (periplasmic, n-C18:0) | H2O + 1,2-dioctadecanoyl-sn-glycerol 3-phosphate → 1,2-Diacyl-sn-glycerol (dioctadecanoyl, n-C18:0) + Phosphate | periplasm | 3.1.3.4 | pgpB | -
PLIPA1A180pp: Phospholipase A1 (phosphatidate, n-C18:0) (periplasm) | H2O + 1,2-dioctadecanoyl-sn-glycerol 3-phosphate → 2-octadecanoyl-sn-glycerol 3-phosphate + octadecanoate (n-C18:0) | periplasm | 3.1.1.32 | pldA | -
PLIPA2A180pp: Phospholipase A2 (phosphatidate, n-C18:0) (periplasm) | H2O + 1,2-dioctadecanoyl-sn-glycerol 3-phosphate → 1-octadecanoyl-sn-glycerol 3-phosphate + H+ + octadecanoate (n-C18:0) | periplasm | 3.1.1.4 | pldA | -
LPLIPAL1A180pp: Lysophospholipase L1 (2-acylglycerophosphotidate, n-C18:0) (periplasm) | 1-octadecanoyl-sn-glycerol 3-phosphate + H2O → Glycerol 3-phosphate + H+ + octadecanoate (n-C18:0) | periplasm | 3.1.1.5 | tesA | -
PLIPA1G180pp: Phospholipase A1 (phosphatidylglycerol, n-C18:0) (periplasm) | H2O + Phosphatidylglycerol (dioctadecanoyl, n-C18:0) → 2-Acyl-sn-glycero-3-phosphoglycerol (n-C18:0) + H+ + octadecanoate (n-C18:0) | periplasm | 3.1.1.32 | pldA | -
PLIPA2G180pp: Phospholipase A2 (phosphatidylglycerol, n-C18:0) (periplasm) | H2O + Phosphatidylglycerol (dioctadecanoyl, n-C18:0) → 1-Acyl-sn-glycero-3-phosphoglycerol (n-C18:0) + H+ + octadecanoate (n-C18:0) | periplasm | 3.1.1.4 | pldA | -
LPLIPAL1G180pp: Lysophospholipase L1 (2-acylglycerophosphoglycerol, n-C18:0) (periplasm) | 1-Acyl-sn-glycero-3-phosphoglycerol (n-C18:0) + H2O → Glycerophosphoglycerol + H+ + octadecanoate (n-C18:0) | periplasm | 3.1.1.5 | tesA | -
CLPNS181pp: cardiolipin synthase (periplasmic, n-C18:1) | 2 Phosphatidylglycerol (dioctadec-11-enoyl, n-C18:1) ⇌ cardiolipin (tetraoctadec-11-enoyl, n-C18:1) + Glycerol | periplasm | - | clsB or clsA | -
CLPNH181pp: cardiolipin hydrolase (periplasm, n-C18:1) | cardiolipin (tetraoctadec-11-enoyl, n-C18:1) + H2O → H+ + 1,2-dioctadec-11-enoyl-sn-glycerol 3-phosphate + Phosphatidylglycerol (dioctadec-11-enoyl, n-C18:1) | periplasm | - | - | -
PAPA181pp: Phosphatidate phosphatase (periplasmic, n-C18:1) | H2O + 1,2-dioctadec-11-enoyl-sn-glycerol 3-phosphate → 1,2-Diacyl-sn-glycerol (dioctadec-11-enoyl, n-C18:1) + Phosphate | periplasm | 3.1.3.4 | pgpB | -
PLIPA1A181pp: Phospholipase A1 (phosphatidate, n-C18:1) (periplasm) | H2O + 1,2-dioctadec-11-enoyl-sn-glycerol 3-phosphate → 2-octadec-11-enoyl-sn-glycerol 3-phosphate + octadecenoate (n-C18:1) | periplasm | 3.1.1.32 | pldA | -
PLIPA2A181pp: Phospholipase A2 (phosphatidate, n-C18:1) (periplasm) | H2O + 1,2-dioctadec-11-enoyl-sn-glycerol 3-phosphate → 1-octadec-11-enoyl-sn-glycerol 3-phosphate + H+ + octadecenoate (n-C18:1) | periplasm | 3.1.1.4 | pldA | -
LPLIPAL1A181pp: Lysophospholipase L1 (2-acylglycerophosphotidate, n-C18:1) (periplasm) | 1-octadec-11-enoyl-sn-glycerol 3-phosphate + H2O → Glycerol 3-phosphate + H+ + octadecenoate (n-C18:1) | periplasm | 3.1.1.5 | tesA | -
PLIPA1G181pp: Phospholipase A1 (phosphatidylglycerol, n-C18:1) (periplasm) | H2O + Phosphatidylglycerol (dioctadec-11-enoyl, n-C18:1) → 2-Acyl-sn-glycero-3-phosphoglycerol (n-C18:1) + H+ + octadecenoate (n-C18:1) | periplasm | 3.1.1.32 | pldA | -
PLIPA2G181pp: Phospholipase A2 (phosphatidylglycerol, n-C18:1) (periplasm) | H2O + Phosphatidylglycerol (dioctadec-11-enoyl, n-C18:1) → 1-Acyl-sn-glycero-3-phosphoglycerol (n-C18:1) + H+ + octadecenoate (n-C18:1) | periplasm | 3.1.1.4 | pldA | -
LPLIPAL1G181pp: Lysophospholipase L1 (2-acylglycerophosphoglycerol, n-C18:1) (periplasm) | 1-Acyl-sn-glycero-3-phosphoglycerol (n-C18:1) + H2O → Glycerophosphoglycerol + H+ + octadecenoate (n-C18:1) | periplasm | 3.1.1.5 | tesA | -
PGPP140pp: phosphatidylglycerol phosphate phosphatase (periplasm, n-C14:0) | H2O + Phosphatidylglycerophosphate (ditetradecanoyl, n-C14:0) → Phosphatidylglycerol (ditetradecanoyl, n-C14:0) + Phosphate | periplasm | 3.1.3.27 | pgpA or pgpB | -
PGPP141pp: phosphatidylglycerol phosphate phosphatase (periplasm, n-C14:1) | H2O + Phosphatidylglycerophosphate (ditetradec-7-enoyl, n-C14:1) → Phosphatidylglycerol (ditetradec-7-enoyl, n-C14:1) + Phosphate | periplasm | 3.1.3.27 | pgpA or pgpB | -
PGPP160pp: phosphatidylglycerol phosphate phosphatase (periplasm, n-C16:0) | H2O + Phosphatidylglycerophosphate (dihexadecanoyl, n-C16:0) → Phosphatidylglycerol (dihexadecanoyl, n-C16:0) + Phosphate | periplasm | 3.1.3.27 | pgpA or pgpB | -
PGPP161pp: phosphatidylglycerol phosphate phosphatase (periplasm, n-C16:1) | H2O + Phosphatidylglycerophosphate (dihexadec-9-enoyl, n-C16:1) → Phosphatidylglycerol (dihexadec-9-enoyl, n-C16:1) + Phosphate | periplasm | 3.1.3.27 | pgpA or pgpB | -
PGPP180pp: phosphatidylglycerol phosphate phosphatase (periplasm, n-C18:0) | H2O + Phosphatidylglycerophosphate (dioctadecanoyl, n-C18:0) → Phosphatidylglycerol (dioctadecanoyl, n-C18:0) + Phosphate | periplasm | 3.1.3.27 | pgpA or pgpB | -
PGPP181pp: phosphatidylglycerol phosphate phosphatase (periplasm, n-C18:1) | H2O + Phosphatidylglycerophosphate (dioctadec-11-enoyl, n-C18:1) → Phosphatidylglycerol (dioctadec-11-enoyl, n-C18:1) + Phosphate | periplasm | 3.1.3.27 | pgpA or pgpB | -
PLIPA1E120pp: Phospholipase A1 (phosphatidylethanolamine, n-C12:0) (periplasm) | H2O + phosphatidylethanolamine (didodecanoyl, n-C12:0) → 2-Acyl-sn-glycero-3-phosphoethanolamine (n-C12:0) + Dodecanoate (n-C12:0) + H+ | periplasm | 3.1.1.32 | pldA | -
PLIPA1E140pp: Phospholipase A1 (phosphatidylethanolamine, n-C14:0) (periplasm) | H2O + phosphatidylethanolamine (ditetradecanoyl, n-C14:0) → 2-Acyl-sn-glycero-3-phosphoethanolamine (n-C14:0) + H+ + tetradecanoate (n-C14:0) | periplasm | 3.1.1.32 | pldA | -
PLIPA1E141pp: Phospholipase A1 (phosphatidylethanolamine, n-C14:1) (periplasm) | H2O + phosphatidylethanolamine (ditetradec-7-enoyl, n-C14:1) → 2-Acyl-sn-glycero-3-phosphoethanolamine (n-C14:1) + H+ + tetradecenoate (n-C14:1) | periplasm | 3.1.1.32 | pldA | -
PLIPA1E160pp: Phospholipase A1 (phosphatidylethanolamine, n-C16:0) (periplasm) | H2O + phosphatidylethanolamine (dihexadecanoyl, n-C16:0) → 2-Acyl-sn-glycero-3-phosphoethanolamine (n-C16:0) + H+ + Hexadecanoate (n-C16:0) | periplasm | 3.1.1.32 | pldA | -
PLIPA1E161pp: Phospholipase A1 (phosphatidylethanolamine, n-C16:1) (periplasm) | H2O + phosphatidylethanolamine (dihexadec-9enoyl, n-C16:1) → 2-Acyl-sn-glycero-3-phosphoethanolamine (n-C16:1) + H+ + Hexadecenoate (n-C16:1) | periplasm | 3.1.1.32 | pldA | -
PLIPA1E180pp: Phospholipase A1 (phosphatidylethanolamine, n-C18:0) (periplasm) | H2O + phosphatidylethanolamine (dioctadecanoyl, n-C18:0) → 2-Acyl-sn-glycero-3-phosphoethanolamine (n-C18:0) + H+ + octadecanoate (n-C18:0) | periplasm | 3.1.1.32 | pldA | -
PLIPA1E181pp: Phospholipase A1 (phosphatidylethanolamine, n-C18:1) (periplasm) | H2O + phosphatidylethanolamine (dioctadec-11-enoyl, n-C18:1) → 2-Acyl-sn-glycero-3-phosphoethanolamine (n-C18:1) + H+ + octadecenoate (n-C18:1) | periplasm | 3.1.1.32 | pldA | -
PLIPA2E120pp: Phospholipase A2 (phosphatidylethanolamine, n-C12:0) (periplasm) | H2O + phosphatidylethanolamine (didodecanoyl, n-C12:0) → 1-Acyl-sn-glycero-3-phosphoethanolamine (n-C12:0) + Dodecanoate (n-C12:0) + H+ | periplasm | 3.1.1.4 | pldA | -
LPLIPAL1E120pp: Lysophospholipase L1 (2-acylglycerophosphoethanolamine, n-C12:0) (periplasm) | 1-Acyl-sn-glycero-3-phosphoethanolamine (n-C12:0) + H2O → Dodecanoate (n-C12:0) + sn-Glycero-3-phosphoethanolamine + H+ | periplasm | 3.1.1.5 | tesA | -
GPDDA2pp: Glycerophosphodiester phosphodiesterase (Glycerophosphoethanolamine) | sn-Glycero-3-phosphoethanolamine + H2O → Ethanolamine + Glycerol 3-phosphate + H+ | periplasm | 3.1.4.46 | glpQ | -
PLIPA2E140pp: Phospholipase A2 (phosphatidylethanolamine, n-C14:0) (periplasm) | H2O + phosphatidylethanolamine (ditetradecanoyl, n-C14:0) → 1-Acyl-sn-glycero-3-phosphoethanolamine (n-C14:0) + H+ + tetradecanoate (n-C14:0) | periplasm | 3.1.1.4 | pldA | -
LPLIPAL1E140pp: Lysophospholipase L1 (2-acylglycerophosphoethanolamine, n-C14:0) (periplasm) | 1-Acyl-sn-glycero-3-phosphoethanolamine (n-C14:0) + H2O → sn-Glycero-3-phosphoethanolamine + H+ + tetradecanoate (n-C14:0) | periplasm | 3.1.1.5 | tesA | -
PLIPA2E141pp: Phospholipase A2 (phosphatidylethanolamine, n-C14:1) (periplasm) | H2O + phosphatidylethanolamine (ditetradec-7-enoyl, n-C14:1) → 1-Acyl-sn-glycero-3-phosphoethanolamine (n-C14:1) + H+ + tetradecenoate (n-C14:1) | periplasm | 3.1.1.4 | pldA | -
LPLIPAL1E141pp: Lysophospholipase L1 (2-acylglycerophosphoethanolamine, n-C14:1) (periplasm) | 1-Acyl-sn-glycero-3-phosphoethanolamine (n-C14:1) + H2O → sn-Glycero-3-phosphoethanolamine + H+ + tetradecenoate (n-C14:1) | periplasm | 3.1.1.5 | tesA | -
PLIPA2E160pp: Phospholipase A2 (phosphatidylethanolamine, n-C16:0) (periplasm) | H2O + phosphatidylethanolamine (dihexadecanoyl, n-C16:0) → 1-Acyl-sn-glycero-3-phosphoethanolamine (n-C16:0) + H+ + Hexadecanoate (n-C16:0) | periplasm | 3.1.1.4 | pldA | -
LPLIPAL1E160pp: Lysophospholipase L1 (2-acylglycerophosphoethanolamine, n-C16:0) (periplasm) | 1-Acyl-sn-glycero-3-phosphoethanolamine (n-C16:0) + H2O → sn-Glycero-3-phosphoethanolamine + H+ + Hexadecanoate (n-C16:0) | periplasm | 3.1.1.5 | tesA | -
PLIPA2E161pp: Phospholipase A2 (phosphatidylethanolamine, n-C16:1) (periplasm) | H2O + phosphatidylethanolamine (dihexadec-9enoyl, n-C16:1) → 1-Acyl-sn-glycero-3-phosphoethanolamine (n-C16:1) + H+ + Hexadecenoate (n-C16:1) | periplasm | 3.1.1.4 | pldA | -
LPLIPAL1E161pp: Lysophospholipase L1 (2-acylglycerophosphoethanolamine, n-C16:1) (periplasm) | 1-Acyl-sn-glycero-3-phosphoethanolamine (n-C16:1) + H2O → sn-Glycero-3-phosphoethanolamine + H+ + Hexadecenoate (n-C16:1) | periplasm | 3.1.1.5 | tesA | -
PLIPA2E180pp: Phospholipase A2 (phosphatidylethanolamine, n-C18:0) (periplasm) | H2O + phosphatidylethanolamine (dioctadecanoyl, n-C18:0) → 1-Acyl-sn-glycero-3-phosphoethanolamine (n-C18:0) + H+ + octadecanoate (n-C18:0) | periplasm | 3.1.1.4 | pldA | -
LPLIPAL1E180pp: Lysophospholipase L1 (2-acylglycerophosphoethanolamine, n-C18:0) (periplasm) | 1-Acyl-sn-glycero-3-phosphoethanolamine (n-C18:0) + H2O → sn-Glycero-3-phosphoethanolamine + H+ + octadecanoate (n-C18:0) | periplasm | 3.1.1.5 | tesA | -
PLIPA2E181pp: Phospholipase A2 (phosphatidylethanolamine, n-C18:1) (periplasm) | H2O + phosphatidylethanolamine (dioctadec-11-enoyl, n-C18:1) → 1-Acyl-sn-glycero-3-phosphoethanolamine (n-C18:1) + H+ + octadecenoate (n-C18:1) | periplasm | 3.1.1.4 | pldA | -
LPLIPAL1E181pp: Lysophospholipase L1 (2-acylglycerophosphoethanolamine, n-C18:1) (periplasm) | 1-Acyl-sn-glycero-3-phosphoethanolamine (n-C18:1) + H2O → sn-Glycero-3-phosphoethanolamine + H+ + octadecenoate (n-C18:1) | periplasm | 3.1.1.5 | tesA | -